Organism: Dickeya dadantii 3937
Category: Metabolite Pathway / Metabolic
Propagated by homology from SMP0653487

Description
The metabolism of 1-Acyl-sn-glycero-3-phosphoethanolamine compounds represents a tightly coordinated sequence of biosynthetic and degradative processes that connect lipid metabolism with central carbon pathways such as glycolysis. The pathway typically begins with the formation of glycerol 3-phosphate, generated through the NADPH-dependent reduction of dihydroxyacetone phosphate (DHAP) by glycerol-3-phosphate dehydrogenase, linking the lipid pathway to glycolytic intermediates. This glycerol 3-phosphate then serves as a foundational scaffold for phospholipid biosynthesis. In the first acylation step, glycerol-3-phosphate acyltransferase transfers an acyl group from a corresponding acyl-CoA (such as lauroyl-, myristoyl-, or palmitoyl-CoA) to the sn-1 position, producing a lysophosphatidic acid (LysoPA) species. A second acyl chain, typically unsaturated, is added at the sn-2 position by 1-acylglycerol-3-phosphate O-acyltransferase, forming a fully acylated phosphatidic acid (PA). This PA is then activated by CDP-diglyceride synthetase using cytidine triphosphate (CTP) to yield CDP-diacylglycerol (CDP-DG), a key intermediate in the biosynthesis of phospholipids. Through the action of phosphatidylserine synthase, L-serine is incorporated to form phosphatidylserine (PS), which is subsequently decarboxylated by phosphatidylserine decarboxylase to produce phosphatidylethanolamine (PE). This PE can then undergo N-acylation of its ethanolamine headgroup, catalyzed by phospholipase A1, which transfers an additional acyl group (often saturated) from an acyl-CoA to form 1-Acyl-sn-glycero-3-phosphoethanolamine (N-acyl-PE). At this point, the N-acyl-PE molecule may function as a membrane-associated signaling or structural lipid. However, it can also be routed back into central metabolism. Glycerophosphoryl diester phosphodiesterase hydrolyzes the compound to yield 1-acyl-sn-glycerol 3-phosphate, ethanolamine, and a proton. The liberated ethanolamine is further catabolized by ethanolamine ammonia-lyase, which converts it into acetaldehyde and ammonia. Acetaldehyde is then oxidized by acetaldehyde dehydrogenase in the presence of NAD⁺ and Coenzyme A to form acetyl-CoA, a core metabolic intermediate that feeds directly into the TCA cycle or glycolysis via the acetyl-CoA.

Pathway: 1-Acyl-sn-glycero-3-phosphoethanolamine (N-C16:0) metabolism (SMP0707991)